One subsystem of Lactobacillus plantarum strain Nizo3400 (Tjmoutinho/Lactobacillus), a genome-scale metabolic model of Lactiplantibacillus plantarum: 7 reactions and 5 genes.
The model file names no subsystems; reactions are grouped by the subsystem or pathway that their identifiers have in BiGG, VMH, KEGG or MetaCyc, so a group may be only a fragment of its pathway.

reaction | equation | compartment | EC | gene rule | PMID
UDP-N-acetylmuramoyl-L-alanyl-D-glutamate:L-lysine gamma-ligase (ADP-forming) | ATP + L-Lysine + UDP-N-acetylmuramoyl-L-alanyl-D-glutamate ⇌ ADP + Phosphate + H+ + UDP-N-acetylmuramoyl-L-alanyl-D-glutamyl-L-lysine | cytosol | 6.3.2.7 | 1590_._222_._peg_._1957 | -
Undecaprenyl-diphosphate phosphohydrolase | H2O + Bactoprenyl diphosphate → Phosphate + 2 H+ + Undecaprenylphosphate | cytosol | 3.6.1.27 | 1590_._222_._peg_._2351 | -
UDPMurAc(oyl-L-Ala-D-gamma-Glu-L-Lys-D-Ala-D-Ala):undecaprenyl-phosphate phospho-N-acetylmuramoyl-pentapeptide-transferase | Undecaprenylphosphate + UDPMurAc(oyl-L-Ala-D-gamma-Glu-L-Lys-D-Ala-D-Ala) ⇌ UMP + MurAc(oyl-L-Ala-D-gamma-Glu-L-Lys-D-Ala-D-Ala)-diphospho- undecaprenol | cytosol | 2.7.8.13 | 1590_._222_._peg_._29 | -
UDP-N-acetylmuramoyl-L-alanyl-gamma-D-glutamyl-meso-2,6-diaminopimeloyl-D-alanyl-D-alanine:undecaprenyl-phosphate phospho-N-acetylmuramoyl-pentapeptide-transferase | Undecaprenylphosphate + UDP-N-acetylmuramoyl-L-alanyl-D-glutamyl-6-carboxy-L-lysyl-D-alanyl- D-alanine ⇌ UMP + Undecaprenyl-diphospho-N-acetylmuramoyl-L-alanyl-D-glutamyl-meso-2-6-diaminopimeloyl-D-alanyl-D-alanine | cytosol | 2.7.8.13 | 1590_._222_._peg_._29 | -
UDP-N-acetyl-D-glucosamine:undecaprenyl-diphospho-N-acetylmuramoyl-L-alanyl-gamma-D-glutamyl-meso-2,6-diaminopimeloyl-D-alanyl-D-alanine 4-beta-N-acetylglucosaminlytransferase | UDP-N-acetylglucosamine + Undecaprenyl-diphospho-N-acetylmuramoyl-L-alanyl-D-glutamyl-meso-2-6-diaminopimeloyl-D-alanyl-D-alanine ⇌ UDP + Undecaprenyl-diphospho-N-acetylmuramoyl--N-acetylglucosamine-L-ala-D-glu-meso-2-6-diaminopimeloyl-D-ala-D-ala | cytosol | 2.4.1.227 | 1590_._222_._peg_._31 | -
UDP-N-acetyl-D-glucosamine:N-acetyl-alpha-D-muramyl(oyl-L-Ala-gamma-D-Glu-L-Lys-D-Ala-D-Ala)-diphosphoundecaprenol 4-beta-N-acetylglucosaminlytransferase | UDP-N-acetylglucosamine + MurAc(oyl-L-Ala-D-gamma-Glu-L-Lys-D-Ala-D-Ala)-diphospho- undecaprenol ⇌ UDP + Undecaprenyl-diphospho-N-acetylmuramoyl-(N-acetylglucosamine)-L-alanyl-gamma-D-glutamyl-L-lysyl-D-alanyl-D-alanine | cytosol | 2.4.1.227 | 1590_._222_._peg_._31 | -
Undecaprenyl-diphospho-N-acetylmuramoyl-(N-acetylglucosamine)-L-alanyl-gamma-D-glutamyl-L-lysyl-D-alanyl-D-alanine:ammonia ligase (ADP-forming) | ATP + NH3 + Undecaprenyl-diphospho-N-acetylmuramoyl-(N-acetylglucosamine)-L-alanyl-gamma-D-glutamyl-L-lysyl-D-alanyl-D-alanine → ADP + Phosphate + H+ + Undecaprenyl-diphospho-N-acetylmuramoyl-(N-acetylglucosamine)-L-alanyl-D-isoglutaminyl-L-lysyl-D-alanyl-D-alanine | cytosol | 6.3.5.- | 1590_._222_._peg_._1967 | -

Genes: 1590_._222_._peg_._31, 1590_._222_._peg_._29, 1590_._222_._peg_._1957, 1590_._222_._peg_._1967, 1590_._222_._peg_._2351

Subsystem: Peptidoglycan biosynthesis